Lysine metabolism in Streptococcus agalactiae MRI Z1 214
Subsystem of AGORA2 Streptococcus agalactiae MRI Z1 214, a genome-scale metabolic model of Streptococcus agalactiae MRI Z1 214, version 2.01. It holds 5 reactions and 4 genes.

- N2-Acetyl-L-aminoadipyl-delta-phosphate + Nicotinamide adenine dinucleotide phosphate - reduced → N2-Acetyl-L-aminoadipate semialdehyde + Nicotinamide adenine dinucleotide phosphate + hydrogenphosphate in the cytosol. Lysine biosynthesis AAA pathway 2/AcetylCoA to Lysine, encoded by WP_000542446.1 or SAG0162_RS21155.
- Water + Lysopine + Nicotinamide adenine dinucleotide phosphate ⇌ proton + L-lysine + Nicotinamide adenine dinucleotide phosphate - reduced + Pyruvate in the cytosol. N2-(D-1-carboxylethyl)-L-lysine:NADP+ oxidoreductase (L-lysine-forming), encoded by WP_001872483.1 or SAG0162_RS18795.
- L-Aspartate 4-semialdehyde + Pyruvate → 2,3-Dihydrodipicolinate + 2 Water + proton in the cytosol. dihydrodipicolinate synthase (EC 4.3.3.7), no gene assigned.
- 2,3-Dihydrodipicolinate + proton + Nicotinamide adenine dinucleotide phosphate - reduced → Nicotinamide adenine dinucleotide phosphate + 2,3,4,5-Tetrahydrodipicolinate in the cytosol. dihydrodipicolinate reductase (NADPH) (EC 1.3.1.26), no gene assigned.
- Water + proton + 2,3,4,5-Tetrahydrodipicolinate → L-2-Amino-6-oxopimelate in the cytosol. 2,3,4,5-Tetrahydrodipicolinate conversion to L-2-Amino-6-oxopimelate (spontaneous), no gene assigned.